Inorganic Ion Transport and Metabolism in an organism or community that the file does not name
Subsystem of SRR9274575.asm1 (Gibbons-Lab/2021_microbiome_course_data), a genome-scale metabolic model of an organism or community that the file does not name. It holds 44 reactions and 37 genes.
The model file names no subsystems; reactions are grouped by the subsystem or pathway that their identifiers have in BiGG, VMH, KEGG or MetaCyc, so a group may be only a fragment of its pathway.

1. Copper (Cu+2) ABC transporter (periplasm) (CU2abcpp), EC 3.6.3.4
   ATP [cytosol] + Copper [cytosol] + H2O [cytosol] -> ADP [cytosol] + Copper [periplasm] + H+ [cytosol] + Phosphate [cytosol]
   Genes: k141_28_51 or k141_52_77

2. Iron (II) transport via ABC system (periplasm) (FE2abcpp)
   ATP [cytosol] + Fe2+ [periplasm] + H2O [cytosol] -> ADP [cytosol] + Fe2+ [cytosol] + H+ [cytosol] + Phosphate [cytosol]
   Genes: k141_26_19 or k141_41_39

3. Iron (II) transport in via proton symport (periplasm) (FE2t2pp)
   Fe2+ [periplasm] + H+ [periplasm] -> Fe2+ [cytosol] + H+ [cytosol]
   Genes: k141_10_5

4. Iron transport from ferric-dicitrate via ABC system (periplasm) (FE3DCITabcpp)
   ATP [cytosol] + Fe(III)dicitrate [periplasm] + H2O [cytosol] -> ADP [cytosol] + 2 Citrate [cytosol] + Iron (Fe3+) [cytosol] + H+ [cytosol] + Phosphate [cytosol]
   Genes: k141_19_81 or k141_21_30

5. Iron (III) transport via ABC system (periplasm to cytoplasm) (FE3abcpp), EC 3.6.3.30
   ATP [cytosol] + Iron (Fe3+) [periplasm] + H2O [cytosol] -> ADP [cytosol] + Iron (Fe3+) [cytosol] + H+ [cytosol] + Phosphate [cytosol]
   Genes: k141_28_100

6. Fe-enterobactin transport via ABC system (periplasm) (FEENTERabcpp), EC 3.6.3.34
   ATP [cytosol] + Fe-enterobactin [periplasm] + H2O [cytosol] -> ADP [cytosol] + Fe-enterobactin [cytosol] + H+ [cytosol] + Phosphate [cytosol]

7. Fe-enterobactin reduction (Fe(III)-unloading) (FEENTERR1)
   FADH2 + 2 Fe-enterobactin -> 2 Enterochelin + FAD + 2 Fe2+ + 2 H+  (cytosol)

8. Enterochelin transport (secretion periplasm) (FEENTERtex)
   Enterochelin [periplasm] + H+ [periplasm] -> Enterochelin [extracellular space] + H+ [cytosol]

9. Hydrogen sulfide oxidation (H2SO)
   Hydrogen sulfide + 2 O2 -> 2 H+ + Sulfate  (cytosol)
   Genes: none (spontaneous)

10. Mercury (Hg+2) ABC transporter (periplasm) (HG2abcpp)
   ATP [cytosol] + H2O [cytosol] + Mercury charged 2 [cytosol] -> ADP [cytosol] + H+ [cytosol] + Mercury charged 2 [periplasm] + Phosphate [cytosol]
   Genes: k141_52_77

11. Potassium transport in via proton symport (periplasm) (Kt2pp)
   H+ [periplasm] + Potassium [periplasm] -> H+ [cytosol] + Potassium [cytosol]
   Genes: k141_16_12

12. Magnesium (Mg+2) ABC transporter (ubtake, periplasm) (MG2uabcpp), EC 3.6.3.2
   ATP [cytosol] + H2O [cytosol] + Magnesium [periplasm] -> ADP [cytosol] + H+ [cytosol] + Magnesium [cytosol] + Phosphate [cytosol]
   Genes: k141_5_97 or k141_62_1

13. Sodium proton antiporter (H:NA is 2) (periplasm) (NAt3_2pp)
   2 H+ [periplasm] + Sodium [cytosol] -> 2 H+ [cytosol] + Sodium [periplasm]
   Genes: k141_41_23

14. Ammonia reversible transport (periplasm) (NH4tpp)
   Ammonium [periplasm] <-> Ammonium [cytosol]
   Genes: k141_28_25 (can also be spontaneous)

15. O2 transport via diffusion (periplasm) (O2tpp)
   O2 [periplasm] <-> O2 [cytosol]
   Genes: none (spontaneous)

16. Phosphate reversible transport via symport (periplasm) (PIt2rpp)
   H+ [periplasm] + Phosphate [periplasm] -> H+ [cytosol] + Phosphate [cytosol]
   Genes: k141_41_65

17. Phosphate transport via ABC system (uptake, periplasm) (PIuabcpp), EC 3.6.3.27
   ATP [cytosol] + H2O [cytosol] + Phosphate [periplasm] -> ADP [cytosol] + H+ [cytosol] + 2 Phosphate [cytosol]
   Genes: (k141_28_137 and k141_28_139) or (k141_28_137 and k141_28_138 and k141_28_139) or (k141_28_136 and k141_28_137 and k141_28_138 and k141_28_139)

18. Salmochelin S4 Fe III transport via ABC system periplasm (SALCHS4FEabcpp)
   ATP [cytosol] + H2O [cytosol] + Salmochelin-S4-Fe-III [periplasm] -> ADP [cytosol] + H+ [cytosol] + Phosphate [cytosol] + Salmochelin-S4-Fe-III [cytosol]

19. Salmochelin S4 Fe III reduction Fe III unloading (SALCHS4FER1)
   FADH2 + 2 Salmochelin-S4-Fe-III -> FAD + 2 Fe2+ + 4 H+ + 2 Salmochelin-S4  (cytosol)

20. Salmochelin S4 transport secretion periplasm (SALCHS4tex)
   H+ [periplasm] + Salmochelin-S4 [periplasm] -> H+ [cytosol] + Salmochelin-S4 [extracellular space]

21. Selenite transport via diffusion, cytosol (SELTt)
   Selenite [extracellular space] <-> Selenite [cytosol]

22. Selenatenate transport via ABC system (periplasm) (SELabcpp)
   ATP [cytosol] + H2O [cytosol] + Selenate [periplasm] -> ADP [cytosol] + H+ [cytosol] + Phosphate [cytosol] + Selenate [cytosol]
   Genes: k141_26_156 or k141_26_19 or k141_28_100 or (k141_28_100 and k141_5_32)

23. SELt
   Selenate [extracellular space] <-> Selenate [cytosol]

24. Selenate transport via proton symport (periplasm) (SELtpp)
   2 H+ [periplasm] + Selenate [periplasm] -> 2 H+ [cytosol] + Selenate [cytosol]
   Genes: k141_26_156

25. Selenite ABC transporter (periplasm) (SLNTabcpp)
   ATP [cytosol] + H2O [cytosol] + Selenite [periplasm] -> ADP [cytosol] + H+ [cytosol] + Phosphate [cytosol] + Selenite [cytosol]
   Genes: k141_26_156

26. Selenite transport via proton symport (periplasm) (SLNTtpp)
   H+ [periplasm] + Selenite [periplasm] -> H+ [cytosol] + Selenite [cytosol]
   Genes: k141_26_156

27. Sulfate transport via ABC system (periplasm) (SULabcpp), EC 3.6.3.25
   ATP [cytosol] + H2O [cytosol] + Sulfate [periplasm] -> ADP [cytosol] + H+ [cytosol] + Phosphate [cytosol] + Sulfate [cytosol]
   Genes: k141_26_156 or k141_28_100 or k141_28_36 or (k141_28_100 and k141_5_32)

28. Thiosulfate transport via ABC system (periplasm) (TSULabcpp), EC 3.6.3.25
   ATP [cytosol] + H2O [cytosol] + Thiosulfate [periplasm] -> ADP [cytosol] + H+ [cytosol] + Phosphate [cytosol] + Thiosulfate [cytosol]
   Genes: k141_26_156 or k141_28_100 or (k141_28_100 and k141_5_32)

29. Cadmium (Cd+2) ABC transporter (periplasm) (CD2abcpp), EC 3.6.3.3, 3.6.3.46
   ATP [cytosol] + Cadmium [cytosol] + H2O [cytosol] -> ADP [cytosol] + Cadmium [periplasm] + H+ [cytosol] + Phosphate [cytosol]
   Genes: k141_28_51 or k141_52_77

30. Cadmium (+2) transport in via permease (no H+) (CD2tpp)
   Cadmium [periplasm] -> Cadmium [cytosol]

31. Cadmium (Cd+2) transport out via proton antiport (periplasm) (CD2t3pp)
   Cadmium [cytosol] + H+ [periplasm] -> Cadmium [periplasm] + H+ [cytosol]
   Genes: k141_2_18

32. Chloride transport out via proton antiport (2:1) (periplasm) (CLt3_2pp)
   2 Chloride [cytosol] + H+ [periplasm] -> 2 Chloride [periplasm] + H+ [cytosol]
   Genes: k141_41_18 or k141_52_71

33. Chloride ion transport in via diffusion (periplasm) (CLtipp)
   Chloride [periplasm] -> Chloride [cytosol]
   Genes: k141_52_71

34. Cobalt (Co+2) ABC transporter (periplasm) (COBALT2abcpp)
   ATP [cytosol] + Co2+ [cytosol] + H2O [cytosol] -> ADP [cytosol] + Co2+ [periplasm] + H+ [cytosol] + Phosphate [cytosol]
   Genes: k141_52_77 or (k141_28_153 and k141_68_7)

35. Cobalt II transport via ABC system periplasm I (Cobalt2abcppI)
   ATP [cytosol] + Co2+ [periplasm] + H2O [cytosol] -> ADP [cytosol] + Co2+ [cytosol] + H+ [cytosol] + Phosphate [cytosol]
   Genes: k141_26_95 or k141_48_14 or (k141_28_153 and k141_68_7)

36. Cobalt (Co+2) transport out via proton antiport (periplasm) (COBALT2t3pp)
   Co2+ [cytosol] + H+ [periplasm] -> Co2+ [periplasm] + H+ [cytosol]
   Genes: k141_2_18

37. Manganese (Mn+2) transport out via proton antiport (periplasm) (MN2t3pp)
   H+ [periplasm] + Manganese [cytosol] -> H+ [cytosol] + Manganese [periplasm]
   Genes: k141_2_18

38. Manganese Mn2 transport via ABC system periplasm (MNabc_1), EC 3.6.3.35
   ATP [cytosol] + H2O [cytosol] + Manganese [periplasm] -> ADP [cytosol] + H+ [cytosol] + Manganese [cytosol] + Phosphate [cytosol]
   Genes: k141_26_19 or k141_26_63 or (k141_26_19 and k141_26_20)

39. Nickle (Ni+2) ABC transporter (periplasm) (NI2abcpp), EC 3.6.3.24
   ATP [cytosol] + H2O [cytosol] + Nickel [cytosol] -> ADP [cytosol] + H+ [cytosol] + Nickel [periplasm] + Phosphate [cytosol]
   Genes: k141_26_180 or k141_52_77

40. Nickel transport via ABC system (uptake, periplasm) (NI2uabcpp), EC 3.6.3.24
   ATP [cytosol] + H2O [cytosol] + Nickel [periplasm] -> ADP [cytosol] + H+ [cytosol] + Nickel [cytosol] + Phosphate [cytosol]
   Genes: k141_48_15 or k141_5_88 or k141_5_97 or (k141_28_153 and k141_68_7) or (k141_5_89 and k141_5_90) or (k141_26_180 and k141_5_89 and k141_5_90) or (k141_26_182 and k141_41_85 and k141_5_90) or (k141_41_85 and k141_5_89 and k141_5_90)

41. Nickle (Ni+2) transport out via proton antiport (periplasm) (NI2t3pp)
   H+ [periplasm] + Nickel [cytosol] -> H+ [cytosol] + Nickel [periplasm]
   Genes: k141_2_18

42. Zinc (Zn+2) ABC transporter, efflux (periplasm) (ZN2abcpp), EC 3.6.3.5
   ATP [cytosol] + H2O [cytosol] + Zinc [cytosol] -> ADP [cytosol] + H+ [cytosol] + Phosphate [cytosol] + Zinc [periplasm]
   Genes: k141_28_51 or k141_52_77

43. Zinc (Zn+2) transport via ABC system (periplasm) (ZNabcpp), EC 3.6.3.5
   ATP [cytosol] + H2O [cytosol] + Zinc [periplasm] -> ADP [cytosol] + H+ [cytosol] + Phosphate [cytosol] + Zinc [cytosol]
   Genes: k141_19_81 or k141_21_30 or k141_26_19 or k141_28_153 or (k141_26_19 and k141_26_20)

44. Zinc (Zn+2) transport out via proton antiport (periplasm) (ZN2t3pp)
   H+ [periplasm] + Zinc [cytosol] -> H+ [cytosol] + Zinc [periplasm]
   Genes: k141_2_18